AGORA2 Pseudomonas aeruginosa 152504: Vitamin B12 metabolism
Organism: Pseudomonas aeruginosa 152504
32 reactions and 30 genes.
Reactions are grouped by the subsystem they have in other AGORA2 strains.

- ATP + Cobinamide + H+ <-> Adenosyl cobinamide + triphosphate(5-) in the cytoplasm. Cobinamide adenyltransferase (EC 2.5.1.17), encoded by PA15_RS10650.
- Adenosyl cobinamide + ATP -> Adenosyl cobinamide phosphate + ADP + H+ in the cytoplasm. Adenosyl cobinamide kinase (EC 2.7.1.156), encoded by PA15_RS10620.
- Adenosyl cobinamide phosphate + GTP + H+ -> Adenosine-GDP-cobinamide + Diphosphate in the cytoplasm. Adenosyl cobinamide phosphate guanyltransferase (EC 2.7.1.156), encoded by 983919.3.6293_35.peg.
- Adenosine-GDP-cobinamide + N1-(alpha-D-ribosyl)-5,6-dimethylbenzimidazole -> Adenosylcobalamin + GMP + H+ in the cytoplasm. Adenosylcobalamin 5-phosphate synthase (EC 3.1.3.73), encoded by 983919.3.1156_37.peg.
- ATP + Cob(I)alamin + H+ <-> Adenosylcobalamin + triphosphate(5-) in the cytoplasm. cob(I)alamin adenosyltransferase (EC 2.5.1.17), no gene assigned.
- Adenosyl cobinamide + GTP -> Adenosyl cobinamide phosphate + GDP + H+ in the cytoplasm. Adenosyl cobinamide kinase (GTP) (EC 2.7.1.156), encoded by PA15_RS10620.
- S-Adenosyl-L-methionine + cobalt-precorrin 3 -> S-Adenosyl-L-homocysteine + cobalt-precorrin 4 in the cytoplasm. precorrin-3B C17-methyltransferase (EC 2.1.1.131), encoded by 983919.3.2929_9.peg or 983919.3.5903_9.peg.
- S-Adenosyl-L-methionine + Precorrin 1 <-> S-Adenosyl-L-homocysteine + dihydrosirohydrochlorin in the cytoplasm. S adenosyl L methionine precorrin 1 C methyltransferase, encoded by PA15_RS27355 or PA15_RS00740 or PA15_RS14850.
- S-Adenosyl-L-methionine + Uroporphyrinogen III <-> S-Adenosyl-L-homocysteine + H+ + Precorrin 1 in the cytoplasm. S adenosyl L methionine uroporphyrinogen III C methyltransferase, encoded by PA15_RS14850 or PA15_RS27355 or PA15_RS00740.
- S-Adenosyl-L-methionine + dihydrosirohydrochlorin -> S-Adenosyl-L-homocysteine + H+ + Precorrin 3 A in the cytoplasm. precorrin-2 C20-methyltransferase (EC 2.1.1.130), encoded by 983919.3.6235.peg.
- H+ + 0.5 O2 + Precorrin 3 A -> Precorrin 3B in the cytoplasm. Cobalamin biosynthesis protein CobG (EC 1.14.13.83), encoded by 983919.3.6237_40.peg.
- S-Adenosyl-L-methionine + Precorrin 3B -> S-Adenosyl-L-homocysteine + 3 H+ + Precorrin 4 in the cytoplasm. precorrin-3B C17-methyltransferase (EC 2.1.1.131), encoded by 983919.3.2929_9.peg or 983919.3.5903_9.peg.
- S-Adenosyl-L-methionine + Precorrin 4 -> S-Adenosyl-L-homocysteine + H+ + Precorrin 5 in the cytoplasm. precorrin-4 C11-methyltransferase (EC 2.1.1.133), encoded by 983919.3.2928.peg.
- dihydrosirohydrochlorin + NAD+ -> H+ + NADH + sirohydrochlorin in the cytoplasm. sirohydrochlorin dehydrogenase (NAD) (EC 1.3.1.76, 2.1.1.107), encoded by 983919.3.1665_2.peg or 983919.3.327_1_2.peg or 983919.3.327_1_2.peg or 983919.3.444_1_2.peg or 983919.3.444_1_2.peg or 983919.3.681_1_2.peg or 983919.3.681_1_2.peg.
- Fe2+ + sirohydrochlorin -> 3 H+ + Siroheme in the cytoplasm. sirohydrochlorin ferrochelatase (EC 2.1.1.107, 1.3.1.76, 4.99.1.4), encoded by PA15_RS00740.
- S-Adenosyl-L-methionine + Cobalt-precorrin-5b -> S-Adenosyl-L-homocysteine + cobalt-precorrin 6 in the cytoplasm. Precorrin-5 C1-methyltransferase, step 2, encoded by 983919.3.6127_13.peg.
- cobalt-precorrin 6 + H+ + NADPH -> cobalt-dihydro-precorrin 6 + NADP+ in the cytoplasm. precorrin-6A reductase (EC 1.3.1.54), encoded by 983919.3.3142_15.peg.
- 2 S-Adenosyl-L-methionine + cobalt-dihydro-precorrin 6 -> 2 S-Adenosyl-L-homocysteine + CO2 + cobalt-precorrin 8 + H+ in the cytoplasm. precorrin-6Y C5,15-methyltransferase (decarboxylating) (EC 2.1.1.132), encoded by 983919.3.6128_21_17.peg.
- cobalt-precorrin 8 <-> Cobyrinate in the cytoplasm. precorrin-8X methylmutase (EC 5.4.1.2), encoded by 983919.3.6236_24.peg.
- 2 ATP + Cobyrinate + 2 L-glutamine + H2O -> 2 ADP + Cob(II)yrinate a,c diamide + 2 L-glutamate + H+ + Diphosphate in the cytoplasm. Cob(II)yrinate a,c-diamide synthase (glutamine-hydrolysing) (EC 6.3.1.-), encoded by 983919.3.5923_27.peg.
- 2 Cob(II)yrinate a,c diamide + NADH -> 2 Cob(I)yrinate a,c diamide + H+ + NAD+ in the cytoplasm. cob(II)yrinic acid a,c-diamide reductase (EC 1.16.8.1), encoded by PA15_RS10640.
- ATP + Cob(I)yrinate a,c diamide + H+ -> Adenosyl cobyrinate diamide + triphosphate(5-) in the cytoplasm. cob(I)yrinic acid a,c-diamide adenosyltransferase (EC 2.5.1.17), encoded by 983919.3.2839_31.peg or 983919.3.5922_31.peg.
- Adenosyl cobyrinate diamide + 4 ATP + 4 L-glutamine + 4 H2O -> adenosyl-cobyric acid + 4 ADP + 4 L-glutamate + 4 H+ + 4 phosphate in the cytoplasm. adenosylcobyric acid synthase (glutamine-hydrolysing) (EC 6.3.5.10), encoded by 983919.3.6267.peg.
- adenosyl-cobyric acid + D-1-Aminopropan-2-ol O-phosphate + ATP -> Adenosyl cobinamide phosphate + ADP + H+ + phosphate in the cytoplasm. adenosylcobinamide-phosphate synthase (EC 6.3.1.10), encoded by 983919.3.5925_33.peg.
- 2 S-Adenosyl-L-methionine + Coproporphyrinogen III -> 2 CO2 + 2 5-Deoxyadenosine + 2 L-methionine + Protoporphyrinogen IX in the cytoplasm. Oxygen Independent coproporphyrinogen-III oxidase (EC 1.3.99.22), encoded by PA15_RS26145.
- 3 Fumarate + Protoporphyrinogen IX -> Protoporphyrin + 3 Succinate in the cytoplasm. protoporphyrinogen oxidase (anaerobic) (EC 1.3.3.4), no gene assigned.
- H+ + NADPH + Precorrin 6A -> NADP+ + Precorrin 6B in the cytoplasm. precorrin-6A reductase (EC 1.3.1.54), encoded by 983919.3.3142_15.peg.
- 2 S-Adenosyl-L-methionine + Precorrin 6B -> 2 S-Adenosyl-L-homocysteine + CO2 + 2 H+ + Precorrin 8 in the cytoplasm. precorrin-6Y C5,15-methyltransferase (decarboxylating) (EC 2.1.1.132), encoded by 983919.3.6128_21_17.peg.
- H+ + Precorrin 8 -> Hydrogenobyrinate in the cytoplasm. precorrin-8X methylmutase (EC 5.4.1.2), encoded by 983919.3.6236_24.peg.
- 2 ATP + 2 L-glutamine + H2O + Hydrogenobyrinate -> 2 ADP + 2 L-glutamate + H+ + Hydrogenobyrinate a,c diamide + Diphosphate in the cytoplasm. Hydrogenobyrinate  <=> Hydrogenobyrinate a,c diamide (EC 6.3.5.9, 6.3.5.11), encoded by 983919.3.5923_27.peg.
- ATP + Co2+ + H2O + Hydrogenobyrinate a,c diamide -> ADP + Cob(II)yrinate a,c diamide + 3 H+ + phosphate in the cytoplasm. cobaltochelatase (EC 6.6.1.2), encoded by 983919.3.2932_49.peg or 983919.3.3108_47.peg.
- N1-(5-Phospho-alpha-D-ribosyl)-5,6-dimethylbenzimidazole + H2O -> phosphate + N1-(alpha-D-ribosyl)-5,6-dimethylbenzimidazole in the cytoplasm. alpha-ribazole 5-phosphate phosphatase (EC 3.1.3.-), encoded by PA15_RS10610.